Glycine and Serine Metabolism in Bacillus subtilis subsp. subtilis str. 168
Subsystem of eh1_transposed_filled_constrained (YahyaFarooqi/AntiGEM), a genome-scale metabolic model of Bacillus subtilis subsp. subtilis str. 168. It holds 4 reactions and 4 genes.
The model file names no subsystems; reactions are grouped by the subsystem or pathway that their identifiers have in BiGG, VMH, KEGG or MetaCyc, so a group may be only a fragment of its pathway.

1. Phosphoglycerate dehydrogenase, EC 1.1.1.95
   3-Phospho-D-glycerate + NAD+ ⇌ 3-Phosphohydroxypyruvate + H+ + NADH  (cytosol)
   Genes: serA

2. Phosphoserine transaminase, EC 2.6.1.52
   3-Phosphohydroxypyruvate + L-Glutamate ⇌ 2-Oxoglutarate + O-Phospho-L-serine  (cytosol)
   Genes: serC

3. Phosphoserine phosphatase (L-serine), EC 3.1.3.3
   H2O + O-Phospho-L-serine → Phosphate + L-Serine  (cytosol)
   Genes: rsbX

4. Glycine hydroxymethyltransferase, reversible, EC 2.1.2.1
   L-Serine + 5,6,7,8-Tetrahydrofolate ⇌ Glycine + H2O + 5,10-Methylenetetrahydrofolate  (cytosol)
   Genes: glyA